One subsystem of 871325.0 (lanl/friendlyNets), a genome-scale metabolic model of Bacteroides faecichinchillae: 9 reactions and 7 genes.
The model file names no subsystems; reactions are grouped by the subsystem or pathway that their identifiers have in BiGG, VMH, KEGG or MetaCyc, so a group may be only a fragment of its pathway.

- NADP + 5-Methyltetrahydrofolate ⇌ NADPH + 5-10-Methylenetetrahydrofolate + H+ in the cytosol. 5-methyltetrahydrofolate:NADP+ oxidoreductase (EC 1.5.1.20), encoded by SHE57496.1.
- NADP + 5-10-Methylenetetrahydrofolate ⇌ 5-10-Methenyltetrahydrofolate + NADPH in the cytosol. 5,10-methylenetetrahydrofolate:NADP+ oxidoreductase (EC 1.5.1.5), encoded by SHF67220.1.
- H2O + 5-10-Methenyltetrahydrofolate ⇌ H+ + 10-Formyltetrahydrofolate in the cytosol. 5,10-Methenyltetrahydrofolate 5-hydrolase(decyclizing) (EC 3.5.4.9), encoded by SHF67220.1.
- N-Formyl-GAR + 2 H+ + Tetrahydrofolate ⇌ GAR + H2O + 5-10-Methenyltetrahydrofolate in the cytosol. rxn03005 (EC 2.1.2.2), encoded by SHF19235.1.
- H2O + 5-10-Methenyltetrahydrofolate ⇌ H+ + 5-Formyltetrahydrofolate in the cytosol. S-Aminomethyldihydrolipoylprotein:(6S)-tetrahydrofolate aminomethyltransferase (ammonia-forming) (EC 2.1.2.10), encoded by SHE35364.1.
- 5-Formyltetrahydrofolate + ATP → ADP + Phosphate + 5-10-Methenyltetrahydrofolate in the cytosol. 5-Formyltetrahydrofolate cyclo-ligase (ADP-forming) (EC 6.3.3.2), encoded by SHE93065.1.
- ATP + Formate + Tetrahydrofolate → ADP + Phosphate + 10-Formyltetrahydrofolate in the cytosol. Formate:tetrahydrofolate ligase (ADP-forming) (EC 6.3.4.3), encoded by SHE35328.1.
- NADP + Tetrahydrofolate ⇌ NADPH + H+ + Dihydrofolate in the cytosol. 5,6,7,8-Tetrahydrofolate:NADP+ oxidoreductase (EC 1.5.1.3), encoded by SHF04963.1.
- Dihydrofolate + NADP ⇌ Folate + NADPH + H+ in the cytosol. Dihydrofolate:NADP+ oxidoreductase (EC 1.5.1.3), encoded by SHF04963.1.

Subsystem: One carbon pool by folate